One subsystem of AGORA 1.03 Ochrobactrum intermedium LMG 3301, a genome-scale metabolic model of Ochrobactrum intermedium LMG 3301: 12 reactions and 20 genes.

- 2-Hydroxybutyrate + Nicotinamide adenine dinucleotide <=> 2-Oxobutanoate + proton + Nicotinamide adenine dinucleotide - reduced in the cytosol. 2-Hydroxybutyrate:NAD+ Oxidoreductase (EC 1.1.1.27), encoded by g.2725.peg.477.
- acetoacetate + ATP + Coenzyme A => Acetoacetyl-CoA + AMP + Diphosphate in the cytosol. Acetoacetyl Coenzyme A:Acetate Coa-Transferase (EC 6.2.1.16), encoded by g.2725.peg.2869 and (g.2725.peg.3785 or g.2725.peg.3140 or g.2725.peg.4307 or g.2725.peg.2727 or g.2725.peg.2961).
- Succinyl-CoA <=> (R)-methylmalonyl-CoA(5-) in the cytosol. Methylmalonyl-CoA mutase, encoded by g.2725.peg.252.
- (R)-methylmalonyl-CoA(5-) <=> (S)-methylmalonyl-CoA(5-) in the cytosol. methylmalonyl-CoA epimerase (EC 5.1.99.1), encoded by g.2725.peg.4141 or g.2725.peg.3766.
- Water + (S)-methylmalonyl-CoA(5-) => Methylmalonate + Coenzyme A + proton in the cytosol. (S)-Methylmalonyl-CoA hydrolase, encoded by g.2725.peg.592.
- (S)-methylmalonyl-CoA(5-) + pyruvate <=> Oxaloacetate + Propanoyl-CoA in the cytosol. S 2 Methyl 3 oxopropanoyl CoA pyruvate carboxyltransferase, encoded by g.2725.peg.2186.
- Malonyl-CoA + pyruvate <=> Acetyl-CoA + Oxaloacetate in the cytosol. Malonyl CoA pyruvate carboxytransferase, encoded by g.2725.peg.2186.
- ATP + Bicarbonate + Propanoyl-CoA => ADP + proton + (S)-methylmalonyl-CoA(5-) + hydrogenphosphate in the cytosol. Propionyl-CoA carboxylase (EC 6.4.1.3), encoded by g.2725.peg.99 or g.2725.peg.601.
- hydrogenphosphate + Propanoyl-CoA => Coenzyme A + Propanoyl phosphate in the cytosol. Phosphate acetyltransferase (EC 2.3.1.222, 2.3.1.8), encoded by g.2725.peg.2654.
- ADP + Propanoyl phosphate <=> ATP + propionate in the cytosol. Propionate kinase (EC 2.7.2.15), encoded by g.2725.peg.3912.
- ATP + Coenzyme A + propionate => ADP + hydrogenphosphate + Propanoyl-CoA in the cytosol. Acetate Coenzyme A Ligase (ADP-Forming) (EC 6.2.1.13), encoded by unknown gene and (g.2725.peg.1872 or g.2725.peg.1837 or g.2725.peg.1756).
- Coenzyme A + 3-oxopropanoate + Nicotinamide adenine dinucleotide phosphate <=> proton + Malonyl-CoA + Nicotinamide adenine dinucleotide phosphate - reduced in the cytosol. 3-Oxopropanoate:NADP+ oxidoreductase (decarboxylating, CoA-acetylating), encoded by g.2725.peg.2572.

Subsystem: Propanoate metabolism